Pentose and glucuronate interconversions in Staphylococcus capitis
Subsystem of 29388.0 (lanl/friendlyNets), a genome-scale metabolic model of Staphylococcus capitis. It holds 3 reactions and 4 genes.
The model file names no subsystems; reactions are grouped by the subsystem or pathway that their identifiers have in BiGG, VMH, KEGG or MetaCyc, so a group may be only a fragment of its pathway.

- D-Lyxulose + ATP → D-Xylulose5-phosphate + ADP + H+ in the cytosol. ATP:D-xylulose 5-phosphotransferase (EC 2.7.1.17), encoded by WP_267263516.1.
- Glucose-1-phosphate + UTP → PPi + UDP-glucose in the cytosol. UTP:alpha-D-glucose-1-phosphate uridylyltransferase (EC 2.7.7.9), encoded by WP_002453977.1.
- L-Lyxitol + NADP ⇌ L-Arabinose + NADPH + H+ in the cytosol. L-Arabitol:NADP+ 1-oxidoreductase (EC 1.1.1.21), encoded by WP_002453499.1 or WP_002452698.1.